A KEGG organism pathway
Organism: Rhodopseudomonas palustris BisB5 (Prokaryotes > Bacteria > Alphaproteobacteria > Rhodopseudomonas)
The steps and any description are KEGG's general ones. This genome's genes are matched to them by orthology.

## Genes
  RPD_3200: large subunit ribosomal protein L1 [K02863]
  RPD_3197: large subunit ribosomal protein L10 [K02864]
  RPD_3201: large subunit ribosomal protein L11 [K02867]
  RPD_2707: large subunit ribosomal protein L13 [K02871]
  RPD_3174: large subunit ribosomal protein L14 [K02874]
  RPD_3165: large subunit ribosomal protein L15 [K02876]
  RPD_3177: large subunit ribosomal protein L16 [K02878]
  RPD_3159: large subunit ribosomal protein L17 [K02879]
  RPD_3168: large subunit ribosomal protein L18 [K02881]
  RPD_0506: large subunit ribosomal protein L19 [K02884]
  RPD_3181: large subunit ribosomal protein L2 [K02886]
  RPD_0165: large subunit ribosomal protein L20 [K02887]
  RPD_0589: large subunit ribosomal protein L21 [K02888]
  RPD_3179: large subunit ribosomal protein L22 [K02890]
  RPD_3182: large subunit ribosomal protein L23 [K02892]
  RPD_3173: large subunit ribosomal protein L24 [K02895]
  RPD_4001: large subunit ribosomal protein L25 [K02897]
  RPD_0588: large subunit ribosomal protein L27 [K02899]
  RPD_0283: large subunit ribosomal protein L28 [K02902]
  RPD_3176: large subunit ribosomal protein L29 [K02904]
  RPD_3184: large subunit ribosomal protein L3 [K02906]
  RPD_3166: large subunit ribosomal protein L30 [K02907]
  RPD_4343: large subunit ribosomal protein L31 [K02909]
  RPD_0311: large subunit ribosomal protein L32 [K02911]
  RPD_3037: large subunit ribosomal protein L33 [K02913]
  RPD_0166: large subunit ribosomal protein L35 [K02916]
  RPD_1398: large subunit ribosomal protein L36 [K02919]
  RPD_3183: large subunit ribosomal protein L4 [K02926]
  RPD_3172: large subunit ribosomal protein L5 [K02931]
  RPD_3169: large subunit ribosomal protein L6 [K02933]
  RPD_3196: large subunit ribosomal protein L7/L12 [K02935]
  RPD_2988: large subunit ribosomal protein L9 [K02939]
  RPD_0192: small subunit ribosomal protein S1 [K02945]
  RPD_3185: small subunit ribosomal protein S10 [K02946]
  RPD_3161: small subunit ribosomal protein S11 [K02948]
  RPD_3189: small subunit ribosomal protein S12 [K02950]
  RPD_3162: small subunit ribosomal protein S13 [K02952]
  RPD_3171: small subunit ribosomal protein S14 [K02954]
  RPD_0228: small subunit ribosomal protein S15 [K02956]
  RPD_0509: small subunit ribosomal protein S16 [K02959]
  RPD_3175: small subunit ribosomal protein S17 [K02961]
  RPD_2986: small subunit ribosomal protein S18 [K02963]
  RPD_3180: small subunit ribosomal protein S19 [K02965]
  RPD_2857: small subunit ribosomal protein S2 [K02967]
  RPD_4421: small subunit ribosomal protein S20 [K02968]
  RPD_1422: small subunit ribosomal protein S21 [K02970]
  RPD_3178: small subunit ribosomal protein S3 [K02982]
  RPD_1765: small subunit ribosomal protein S4 [K02986]
  RPD_3167: small subunit ribosomal protein S5 [K02988]
  RPD_2985: small subunit ribosomal protein S6 [K02990]
  RPD_3188: small subunit ribosomal protein S7 [K02992]
  RPD_3170: small subunit ribosomal protein S8 [K02994]
  RPD_2708: small subunit ribosomal protein S9 [K02996]

The pathway described above: Ribosome - Rhodopseudomonas palustris BisB5
KEGG pathway rpd03010
Class: Genetic Information Processing > Translation
